One carbon pool by folate in an organism or community that the file does not name
Subsystem of GCF_964062635.1_Pediococcus_ethanolidurans_CIRM-BIA2669_protein_gapfilled_noO2_appliedMedium (Shinzen31/content), a genome-scale metabolic model of an organism or community that the file does not name. It holds 8 reactions and 7 genes.
The model file names no subsystems; reactions are grouped by the subsystem or pathway that their identifiers have in BiGG, VMH, KEGG or MetaCyc, so a group may be only a fragment of its pathway.

1. 5-methyltetrahydrofolate:NADP+ oxidoreductase, EC 1.5.1.20
   5-Methyltetrahydrofolate + NADP ⇌ 5-10-Methylenetetrahydrofolate + NADPH + H+  (cytosol)
   Genes: WP_216753931.1

2. 5,10-methylenetetrahydrofolate:NADP+ oxidoreductase, EC 1.5.1.5
   NADP + 5-10-Methylenetetrahydrofolate ⇌ NADPH + 5-10-Methenyltetrahydrofolate  (cytosol)
   Genes: WP_216753625.1

3. 5,10-Methenyltetrahydrofolate 5-hydrolase(decyclizing), EC 3.5.4.9
   H2O + 5-10-Methenyltetrahydrofolate ⇌ 10-Formyltetrahydrofolate + H+  (cytosol)
   Genes: WP_216753625.1

4. S-Aminomethyldihydrolipoylprotein:(6S)-tetrahydrofolate aminomethyltransferase (ammonia-forming), EC 2.1.2.10
   H2O + 5-10-Methenyltetrahydrofolate ⇌ H+ + 5-Formyltetrahydrofolate  (cytosol)
   Genes: WP_216754256.1

5. 5-Formyltetrahydrofolate cyclo-ligase (ADP-forming), EC 6.3.3.2
   5-Formyltetrahydrofolate + ATP → 5-10-Methenyltetrahydrofolate + ADP + Phosphate  (cytosol)
   Genes: WP_216753809.1

6. 5,6,7,8-Tetrahydrofolate:NADP+ oxidoreductase, EC 1.5.1.3
   NADP + Tetrahydrofolate ⇌ NADPH + H+ + Dihydrofolate  (cytosol)
   Genes: WP_216754308.1 or WP_216753470.1

7. Dihydrofolate:NADP+ oxidoreductase, EC 1.5.1.3
   NADP + Dihydrofolate ⇌ Folate + NADPH + H+  (cytosol)
   Genes: WP_216754308.1 or WP_216753470.1

8. Formate:tetrahydrofolate ligase (ADP-forming), EC 6.3.4.3
   ATP + Formate + Tetrahydrofolate → ADP + Phosphate + 10-Formyltetrahydrofolate  (cytosol)
   Genes: WP_216754041.1